A KEGG organism pathway
Organism: Georhizobium profundi (Prokaryotes > Bacteria > Alphaproteobacteria > Georhizobium)
The steps and any description are KEGG's general ones. This genome's genes are matched to them by orthology.

[Reaction sequence 1]
Step 1: IMP => Xanthosine 5'-phosphate. IMP + NAD+ + H2O <=> Xanthosine 5'-phosphate + NADH + H+ (R01130, EC 1.1.1.205). Catalysed by IMP dehydrogenase: guaB (D5400_17685).
Step 2: Xanthosine 5'-phosphate => GMP. ATP + Xanthosine 5'-phosphate + Ammonia <=> AMP + Diphosphate + GMP (R01230, EC 6.3.5.2). Catalysed by GMP synthase (glutamine-hydrolysing): D5400_02975, D5400_17655. Alternatively: ATP + Xanthosine 5'-phosphate + L-Glutamine + H2O <=> AMP + Diphosphate + GMP + L-Glutamate (R01231, EC 6.3.5.2). Catalysed by GMP synthase (glutamine-hydrolysing): D5400_02975, D5400_17655.
Step 3: GMP <=> GDP. ATP + GMP <=> ADP + GDP (R00332, EC 2.7.4.8). Catalysed by guanylate kinase: D5400_15260.
Step 4: GDP <=> GTP. ATP + GDP <=> ADP + GTP (R00330, EC 2.7.4.6). Catalysed by nucleoside-diphosphate kinase: D5400_15195.

[Reaction sequence 2]
Step 1: UMP <=> UDP. ATP + UMP <=> ADP + UDP (R00158, EC 2.7.4.22). Catalysed by uridylate kinase: D5400_13195.
Step 2: UDP <=> UTP. ATP + UDP <=> ADP + UTP (R00156, EC 2.7.4.6). Catalysed by nucleoside-diphosphate kinase: D5400_15195.
Step 3: UTP => CTP. ATP + UTP + Ammonia <=> ADP + Orthophosphate + CTP (R00571, EC 6.3.4.2). Catalysed by CTP synthase: D5400_13465. Alternatively: ATP + UTP + L-Glutamine + H2O <=> ADP + Orthophosphate + CTP + L-Glutamate (R00573, EC 6.3.4.2). Catalysed by CTP synthase: D5400_13465.
Step 4: CTP <=> CDP. ATP + CDP <=> ADP + CTP (R00570, EC 2.7.4.6). Catalysed by nucleoside-diphosphate kinase: D5400_15195.

[Reaction sequence 3 (genes listed for only part of it)]
Step 1: AMP => IMP. Reaction R00181. No gene is listed for this step.
Step 2: IMP => Inosine. IMP + H2O <=> Inosine + Orthophosphate (R01126, EC 3.1.3.5). Catalysed by 5'/3'-nucleotidase: surE (D5400_13720); 5'-nucleotidase / UDP-sugar diphosphatase: D5400_19580.
Step 3: From the substrate of step 1: AMP => Adenosine. AMP + H2O <=> Adenosine + Orthophosphate (R00183, EC 3.1.3.5). Catalysed by 5'/3'-nucleotidase: surE; 5'-nucleotidase / UDP-sugar diphosphatase: D5400_19580.
Step 4: Adenosine => Inosine. Adenosine + H2O <=> Inosine + Ammonia (R01560, EC 3.5.4.4). Catalysed by adenosine deaminase: D5400_00435; purine-nucleoside/S-methyl-5'-thioadenosine phosphorylase / adenosine deaminase: pgeF (D5400_07705).
Step 5: Inosine <=> Hypoxanthine. Inosine + Orthophosphate <=> Hypoxanthine + alpha-D-Ribose 1-phosphate (R01863, EC 2.4.2.1). Catalysed by purine-nucleoside phosphorylase: D5400_01685; purine-nucleoside/S-methyl-5'-thioadenosine phosphorylase / adenosine deaminase: pgeF.
Step 6: Hypoxanthine => Xanthine. Hypoxanthine + NAD+ + H2O <=> Xanthine + NADH + H+ (R01768, EC 1.17.1.4). Catalysed by xanthine dehydrogenase YagR molybdenum-binding subunit: D5400_08065; xanthine dehydrogenase YagS FAD-binding subunit: D5400_08060; xanthine dehydrogenase small subunit: xdhA (D5400_10475); xanthine dehydrogenase large subunit: xdhB (D5400_10470); xanthine dehydrogenase YagT iron-sulfur-binding subunit: D5400_08055.
Step 7: Xanthine => Urate. Xanthine + NAD+ + H2O <=> Urate + NADH + H+ (R02103, EC 1.17.1.4). Catalysed by xanthine dehydrogenase YagR molybdenum-binding subunit: D5400_08065; xanthine dehydrogenase YagS FAD-binding subunit: D5400_08060; xanthine dehydrogenase small subunit: xdhA; xanthine dehydrogenase large subunit: xdhB; xanthine dehydrogenase YagT iron-sulfur-binding subunit: D5400_08055.

[Reaction sequence 4]
Step 1: IMP => N6-(1,2-Dicarboxyethyl)-AMP. GTP + IMP + L-Aspartate <=> GDP + Orthophosphate + N6-(1,2-Dicarboxyethyl)-AMP (R01135, EC 6.3.4.4). Catalysed by adenylosuccinate synthase: D5400_19145.
Step 2: N6-(1,2-Dicarboxyethyl)-AMP => AMP. N6-(1,2-Dicarboxyethyl)-AMP <=> Fumarate + AMP (R01083, EC 4.3.2.2). Catalysed by adenylosuccinate lyase: D5400_11230.
Step 3: AMP <=> ADP. ATP + AMP <=> 2 ADP (R00127, EC 2.7.4.3). Catalysed by adenylate kinase: D5400_12285.
Step 4: ADP <=> ATP. ATP + NDP <=> ADP + Nucleoside triphosphate (R00331, EC 2.7.4.6). Catalysed by nucleoside-diphosphate kinase: D5400_15195.

[Reaction sequence 5]
Step 1: GMP => Guanosine. GMP + H2O <=> Guanosine + Orthophosphate (R01227, EC 3.1.3.5). Catalysed by 5'/3'-nucleotidase: surE; 5'-nucleotidase / UDP-sugar diphosphatase: D5400_19580.
Step 2: Guanosine <=> Guanine. Guanosine + Orthophosphate <=> Guanine + alpha-D-Ribose 1-phosphate (R02147, EC 2.4.2.1). Catalysed by purine-nucleoside phosphorylase: D5400_01685; purine-nucleoside/S-methyl-5'-thioadenosine phosphorylase / adenosine deaminase: pgeF.
Step 3: Guanine => Xanthine. Guanine + H2O <=> Xanthine + Ammonia (R01676, EC 3.5.4.3). Catalysed by guanine deaminase: guaD (D5400_10445).
Step 4: Xanthine => Urate. Reaction R02103 (D5400_08065, D5400_08060, xdhA, xdhB, D5400_08055), as in step 7 of reaction sequence 3.

[Reaction sequence 6]
Step 1: ADP => dADP. dADP + Thioredoxin disulfide + H2O <=> Thioredoxin + ADP (R02017, EC 1.17.4.1). Catalysed by ribonucleoside-diphosphate reductase alpha chain: D5400_12325.
Step 2: dADP <=> dATP. ATP + dADP <=> ADP + dATP (R01137, EC 2.7.4.6). Catalysed by nucleoside-diphosphate kinase: D5400_15195.
Step 3: New starting compound: GDP => dGDP. dGDP + Thioredoxin disulfide + H2O <=> GDP + Thioredoxin (R02019, EC 1.17.4.1). Catalysed by ribonucleoside-diphosphate reductase alpha chain: D5400_12325.
Step 4: dGDP <=> dGTP. ATP + dGDP <=> ADP + dGTP (R01857, EC 2.7.4.6). Catalysed by nucleoside-diphosphate kinase: D5400_15195.
Step 5: New starting compound: CDP => dCDP. dCDP + Thioredoxin disulfide + H2O <=> Thioredoxin + CDP (R02024, EC 1.17.4.1). Catalysed by ribonucleoside-diphosphate reductase alpha chain: D5400_12325.
Step 6: dCDP <=> dCTP. ATP + dCDP <=> ADP + dCTP (R02326, EC 2.7.4.6). Catalysed by nucleoside-diphosphate kinase: D5400_15195.
Step 7: New starting compound: UDP <=> dUDP. dUDP + Thioredoxin disulfide + H2O <=> Thioredoxin + UDP (R02018, EC 1.17.4.1). Catalysed by ribonucleoside-diphosphate reductase alpha chain: D5400_12325.
Step 8: dUDP <=> dUTP. ATP + dUDP <=> ADP + dUTP (R02331, EC 2.7.4.6). Catalysed by nucleoside-diphosphate kinase: D5400_15195.

[Reaction sequence 7]
Step 1: UDP <=> dUDP. Reaction R02018 (D5400_12325), as in step 7 of reaction sequence 6.
Step 2: dUDP <=> dUTP. Reaction R02331 (D5400_15195), as in step 8 of reaction sequence 6.
Step 3: dUTP => dUMP. dUTP + H2O <=> dUMP + Diphosphate (R02100, EC 3.6.1.23). Catalysed by dUTP diphosphatase: D5400_00035.
Step 4: dUMP => dTMP. dUMP + 5,10-Methylenetetrahydrofolate <=> Dihydrofolate + dTMP (R02101, EC 2.1.1.45). Catalysed by thymidylate synthase: D5400_08570.
Step 5: dTMP => dTDP. ATP + dTMP <=> ADP + dTDP (R02094, EC 2.7.4.9). Catalysed by dTMP kinase: D5400_12915.
Step 6: dTDP <=> dTTP. ATP + dTDP <=> ADP + dTTP (R02093, EC 2.7.4.6). Catalysed by nucleoside-diphosphate kinase: D5400_15195.

[Further reactions]
- AMP => Adenine. AMP + H2O <=> Adenine + D-Ribose 5-phosphate (R00182, EC 3.2.2.4). Catalysed by AMP nucleosidase: D5400_16450.
- Adenine <=> AMP. AMP + Diphosphate <=> Adenine + 5-Phospho-alpha-D-ribose 1-diphosphate (R00190, EC 2.4.2.7). Catalysed by adenine phosphoribosyltransferase: D5400_07650.
- Adenine => Hypoxanthine. Adenine + H2O <=> Hypoxanthine + Ammonia (R01244, EC 3.5.4.2). Catalysed by adenine deaminase: ade (D5400_09245).
- Hypoxanthine => IMP. IMP + Diphosphate <=> Hypoxanthine + 5-Phospho-alpha-D-ribose 1-diphosphate (R01132, EC 2.4.2.8). Catalysed by hypoxanthine phosphoribosyltransferase: hpt (D5400_20945).
- GDP => GMP. GDP + H2O <=> GMP + Orthophosphate (R00328, EC 3.6.1.6). Catalysed by soluble calcium-activated nucleotidase 1: D5400_09450.
- dGTP => Deoxyguanosine. dGTP + H2O <=> Deoxyguanosine + Triphosphate (R01856, EC 3.1.5.1). Catalysed by dGTPase: D5400_13770.
- dGMP => Deoxyguanosine. dGMP + H2O <=> Deoxyguanosine + Orthophosphate (R01968, EC 3.1.3.5, 3.1.3.89). Catalysed by 5'/3'-nucleotidase: surE; 5'-nucleotidase: D5400_15490; 5'-nucleotidase / UDP-sugar diphosphatase: D5400_19580.
- Deoxyguanosine <=> Guanine. Deoxyguanosine + Orthophosphate <=> Guanine + 2-Deoxy-D-ribose 1-phosphate (R01969, EC 2.4.2.1). Catalysed by purine-nucleoside phosphorylase: D5400_01685.
- Guanine => GMP. GMP + Diphosphate <=> Guanine + 5-Phospho-alpha-D-ribose 1-diphosphate (R01229, EC 2.4.2.22, 2.4.2.8). Catalysed by hypoxanthine phosphoribosyltransferase: hpt; xanthine phosphoribosyltransferase: D5400_12355.
- dGMP <=> dGDP. ATP + dGMP <=> ADP + dGDP (R02090, EC 2.7.4.8). Catalysed by guanylate kinase: D5400_15260.
- Cytosine => Uracil. Cytosine + H2O <=> Uracil + Ammonia (R00974, EC 3.5.4.1). Catalysed by cytosine/creatinine deaminase: D5400_04535, D5400_07300.
- Uracil => UMP. UMP + Diphosphate <=> Uracil + 5-Phospho-alpha-D-ribose 1-diphosphate (R00966, EC 2.4.2.9). Catalysed by uracil phosphoribosyltransferase: D5400_01705.
- UMP => Uridine. UMP + H2O <=> Uridine + Orthophosphate (R00963, EC 3.1.3.5). Catalysed by 5'/3'-nucleotidase: surE; 5'-nucleotidase / UDP-sugar diphosphatase: D5400_19580.
- CMP => Cytidine. CMP + H2O <=> Cytidine + Orthophosphate (R00511, EC 3.1.3.5). Catalysed by 5'/3'-nucleotidase: surE; 5'-nucleotidase / UDP-sugar diphosphatase: D5400_19580.
- CMP <=> CDP. ATP + CMP <=> ADP + CDP (R00512, EC 2.7.4.25). Catalysed by CMP/dCMP kinase: D5400_02145.
- Cytidine => Uridine. Cytidine + H2O <=> Uridine + Ammonia (R01878, EC 3.5.4.5). Catalysed by cytidine deaminase: D5400_01680.
- dUMP => dUDP. ATP + dUMP <=> ADP + dUDP (R02098, EC 2.7.4.9). Catalysed by dTMP kinase: D5400_12915.
- dUMP => Deoxyuridine. dUMP + H2O <=> Deoxyuridine + Orthophosphate (R02102, EC 3.1.3.5, 3.1.3.89). Catalysed by 5'/3'-nucleotidase: surE; 5'-nucleotidase: D5400_15490; 5'-nucleotidase / UDP-sugar diphosphatase: D5400_19580.
- Deoxyuridine => dUMP. ATP + Deoxyuridine <=> ADP + dUMP (R02099, EC 2.7.1.21). Catalysed by thymidine kinase: D5400_07425.
- dCMP => Deoxycytidine. dCMP + H2O <=> Deoxycytidine + Orthophosphate (R01664, EC 3.1.3.5, 3.1.3.89). Catalysed by 5'/3'-nucleotidase: surE; 5'-nucleotidase: D5400_15490; 5'-nucleotidase / UDP-sugar diphosphatase: D5400_19580.
- dCMP <=> dCDP. ATP + dCMP <=> ADP + dCDP (R01665, EC 2.7.4.25). Catalysed by CMP/dCMP kinase: D5400_02145.
- Deoxycytidine => Deoxyuridine. Deoxycytidine + H2O <=> Deoxyuridine + Ammonia (R02485, EC 3.5.4.5). Catalysed by cytidine deaminase: D5400_01680.
- dCTP => dUTP. dCTP + H2O <=> dUTP + Ammonia (R02325, EC 3.5.4.13). Catalysed by dCTP deaminase: D5400_05370.
- dTMP => Thymidine. dTMP + H2O <=> Thymidine + Orthophosphate (R01569, EC 3.1.3.5, 3.1.3.89). Catalysed by 5'/3'-nucleotidase: surE; 5'-nucleotidase: D5400_15490; 5'-nucleotidase / UDP-sugar diphosphatase: D5400_19580.
- Thymidine => dTMP. ATP + Thymidine <=> ADP + dTMP (R01567, EC 2.7.1.21). Catalysed by thymidine kinase: D5400_07425.
- Thymidine <=> Thymine. Thymidine + Orthophosphate <=> Thymine + 2-Deoxy-D-ribose 1-phosphate (R01570, EC 2.4.2.4). Catalysed by thymidine phosphorylase: deoA (D5400_01695).
- dTTP => dTMP. dTTP + H2O <=> dTMP + Diphosphate (R11323, EC 3.6.1.9). Catalysed by nucleoside triphosphate diphosphatase: D5400_12945.
- Adenosine <=> Adenine. Adenosine + Orthophosphate <=> Adenine + alpha-D-Ribose 1-phosphate (R01561, EC 2.4.2.1). Catalysed by purine-nucleoside phosphorylase: D5400_01685; purine-nucleoside/S-methyl-5'-thioadenosine phosphorylase / adenosine deaminase: pgeF.
- Xanthine => Xanthosine 5'-phosphate. Xanthosine 5'-phosphate + Diphosphate <=> Xanthine + 5-Phospho-alpha-D-ribose 1-diphosphate (R02142, EC 2.4.2.22, 2.4.2.8). Catalysed by hypoxanthine phosphoribosyltransferase: hpt; xanthine phosphoribosyltransferase: D5400_12355.
- Xanthosine 5'-phosphate => Xanthosine. Xanthosine 5'-phosphate + H2O <=> Xanthosine + Orthophosphate (R02719, EC 3.1.3.5). Catalysed by 5'/3'-nucleotidase: surE; 5'-nucleotidase / UDP-sugar diphosphatase: D5400_19580.
- Xanthosine <=> Xanthine. Xanthosine + Orthophosphate <=> Xanthine + alpha-D-Ribose 1-phosphate (R02297, EC 2.4.2.1). Catalysed by purine-nucleoside phosphorylase: D5400_01685.
- ATP => AMP. ATP + H2O <=> AMP + Diphosphate (R00087, EC 3.6.1.9). Catalysed by nucleoside triphosphate diphosphatase: D5400_12945.
- GTP => GMP. GTP + H2O <=> GMP + Diphosphate (R00426, EC 3.6.1.9). Catalysed by nucleoside triphosphate diphosphatase: D5400_12945.
- UTP => UMP. UTP + H2O <=> UMP + Diphosphate (R00662, EC 3.6.1.9). Catalysed by nucleoside triphosphate diphosphatase: D5400_12945.
- CTP => CMP. CTP + H2O <=> CMP + Diphosphate (R00515, EC 3.6.1.9). Catalysed by nucleoside triphosphate diphosphatase: D5400_12945.
- XTP => Xanthosine 5'-phosphate. XTP + H2O <=> Xanthosine 5'-phosphate + Diphosphate (R02720, EC 3.6.1.66). Catalysed by XTP/dITP diphosphohydrolase: rdgB (D5400_00420).
- dIDP <=> dITP. ATP + dIDP <=> ADP + dITP (R03530, EC 2.7.4.6). Catalysed by nucleoside-diphosphate kinase: D5400_15195.
- dITP => 2'-Deoxyinosine 5'-phosphate. dITP + H2O <=> 2'-Deoxyinosine 5'-phosphate + Diphosphate (R03531, EC 3.6.1.66). Catalysed by XTP/dITP diphosphohydrolase: rdgB.
- 2'-Deoxyinosine 5'-phosphate => Deoxyinosine. 2'-Deoxyinosine 5'-phosphate + H2O <=> Deoxyinosine + Orthophosphate (R12958, EC 3.1.3.5, 3.1.3.89). Catalysed by 5'/3'-nucleotidase: surE; 5'-nucleotidase: D5400_15490; 5'-nucleotidase / UDP-sugar diphosphatase: D5400_19580.
- Deoxyinosine <=> Hypoxanthine. Deoxyinosine + Orthophosphate <=> Hypoxanthine + 2-Deoxy-D-ribose 1-phosphate (R02748, EC 2.4.2.1). Catalysed by purine-nucleoside phosphorylase: D5400_01685.
- IDP <=> ITP. ATP + IDP <=> ADP + ITP (R00722, EC 2.7.4.6). Catalysed by nucleoside-diphosphate kinase: D5400_15195.
- IDP => IMP. IDP + H2O <=> IMP + Orthophosphate (R00961, EC 3.6.1.6). Catalysed by soluble calcium-activated nucleotidase 1: D5400_09450.
- dAMP <=> dADP. ATP + dAMP <=> ADP + dADP (R01547, EC 2.7.4.3). Catalysed by adenylate kinase: D5400_12285.
- dAMP => Deoxyadenosine. dAMP + H2O <=> Deoxyadenosine + Orthophosphate (R02088, EC 3.1.3.5, 3.1.3.89). Catalysed by 5'/3'-nucleotidase: surE; 5'-nucleotidase: D5400_15490; 5'-nucleotidase / UDP-sugar diphosphatase: D5400_19580.
- Deoxyadenosine => Deoxyinosine. Deoxyadenosine + H2O <=> Deoxyinosine + Ammonia (R02556, EC 3.5.4.4). Catalysed by adenosine deaminase: D5400_00435.
- Deoxyadenosine <=> Adenine. Deoxyadenosine + Orthophosphate <=> Adenine + 2-Deoxy-D-ribose 1-phosphate (R02557, EC 2.4.2.1). Catalysed by purine-nucleoside phosphorylase: D5400_01685.

Name of this pathway: Nucleotide metabolism - Georhizobium profundi
KEGG pathway abaw01232
Class: Pathway map

[Modules complete in this genome]
- Adenine ribonucleotide biosynthesis, IMP => ADP,ATP (M00049)
- Guanine ribonucleotide biosynthesis, IMP => GDP,GTP (M00050)
- Pyrimidine ribonucleotide biosynthesis, UMP => UDP/UTP,CDP/CTP (M00052)
- Guanine ribonucleotide degradation, GMP => Urate (M00959)
- Adenine ribonucleotide degradation, AMP => Urate (M00958)
